EMBL GEMs Streptomyces alni CGMCC 4 3510: Membrane bioenergetics
Organism: Streptomyces alni CGMCC 4 3510
4 reactions and 5 genes.
The model file names no subsystems; reactions are grouped by the subsystem or pathway that their identifiers have in BiGG, VMH, KEGG or MetaCyc, so a group may be only a fragment of its pathway.

- FMN + H+ + NADPH → NADP+ + Flavin mononucleotide reduced in the cytosol. FMN reductase  NADPH dependent, no gene assigned.
- 2 H+ [cytosol] + 0.5 O2 [cytosol] + Menaquinol 7 [cytosol] → H2O [cytosol] + 2 H+ [extracellular space] + Menaquinone 7 [cytosol]. Menaquinol oxidase  71 protons, encoded by WP_093712004.1 and WP_093712005.1.
- H+ + NADH + Menaquinone 7 → NAD+ + Menaquinol 7 in the cytosol. NADH dehydrogenase  Menaquinone 7  no proton, encoded by WP_093714073.1.
- 2 H+ [cytosol] + Nitrate [cytosol] + Menaquinol 7 [cytosol] → H2O [cytosol] + Nitrite [cytosol] + 2 H+ [extracellular space] + Menaquinone 7 [cytosol]. Nitrate reductase, encoded by WP_093713945.1 and WP_093713950.1.

Genes: WP_093712004.1, WP_093712005.1, WP_093714073.1, WP_093713945.1, WP_093713950.1